bin_041 (David-Lee86/min-com-choc): Reactions with no subsystem (part 4 of 7)
Organism: an organism or community that the file does not name
1145 reactions and 1294 genes.

- an sn-glycero-3-phospho-N-(acyl)ethanolamine + H2O → an N-acylethanolamine + sn-glycerol 3-phosphate + H+ in the cytosol. RXN-20557, encoded by (bin_041_contig1044_244_459_+) or (bin_041_contig589_4006_4707_+) or (bin_041_contig589_4704_5021_+).
- caldariellaquinone + 2 H+ + 2 e- → caldariellaquinol in the cytosol. RXN-14451, no gene assigned.
- glycerophosphoglycerol + H2O → glycerol + sn-glycerol 3-phosphate + H+ in the cytosol. Glycerophosphodiester phosphodiesterase (Glycerophosphoglycerol), encoded by (bin_041_contig1044_244_459_+) or (bin_041_contig589_4006_4707_+) or (bin_041_contig589_4704_5021_+).
- an oxidized hemoprotein + NADPH + H+ → a reduced hemoprotein + NADP+ in the cytosol. CPR, encoded by (bin_041_contig376_425_1297_-) or (bin_041_contig445_932_1462_+) or (bin_041_contig445_1407_1601_+) or (bin_041_contig397_3692_4609_-) or (bin_041_contig376_1_330_-) or (bin_041_contig445_1_960_+) or (bin_041_contig85_1399_1818_+).
- ATP + D-myo-inositol 1,3,4,5,6-pentakisphosphate → ADP + phytate + H+ in the cytosol. ATP:1D-myo-inositol 1,3,4,5,6-pentakisphosphate 2-phosphotransferase, encoded by bin_041_contig397_2547_3212_+.
- phytate + Cu2+ → CuII-phytate in the cytosol. RXN-21551, no gene assigned.
- phytate + H2O → D-myo-inositol (1,2,4,5,6)-pentakisphosphate + phosphate in the cytosol. myo-Inositol-hexakisphosphate 3-phosphohydrolase, encoded by (bin_041_contig1015_2750_2932_+) or (bin_041_contig1015_2457_2753_+) or (bin_041_contig1015_3498_3743_+).
- sn-glycero-3-phospho-N-(arachidonoyl)ethanolamine + H2O → anandamide + sn-glycerol 3-phosphate + H+ in the cytosol. RXN-20556, encoded by (bin_041_contig1044_244_459_+) or (bin_041_contig589_4006_4707_+) or (bin_041_contig589_4704_5021_+).
- a dietary all-trans-retinyl ester + H2O → all-trans-retinol + a fatty acid + H+ in the cytosol. triglyceride lipase, encoded by (bin_041_contig124_3541_4947_+) or (bin_041_contig852_2818_3339_-) or (bin_041_contig124_4944_5345_+) or (bin_041_contig1179_940_1698_-) or (bin_041_contig1179_1726_2952_-) or (bin_041_contig1179_2949_3203_-).
- menaquinone-9 [cytosol] + 5 H+ [cytosol] + NADH [cytosol] → 4 H+ [extracellular] + menaquinol-9 [cytosol] + NAD+ [cytosol]. RXN-21415, encoded by (bin_041_contig654_931_1530_-) or (bin_041_contig1264_620_877_+) or (bin_041_contig43_333_557_+) or (bin_041_contig43_2998_3267_+) or (bin_041_contig1016_4051_4341_+) or (bin_041_contig43_5588_6358_+) or (bin_041_contig654_1_387_-) or (bin_041_contig1021_366_785_-) or (bin_041_contig43_6842_7222_+) or (bin_041_contig43_4484_5209_+) or (bin_041_contig1016_3764_4048_+) or (bin_041_contig170_4845_5855_-) or (bin_041_contig1021_3_317_-) or (bin_041_contig43_1431_1694_+) or (bin_041_contig43_4274_4402_+) or (bin_041_contig654_666_914_-) or (bin_041_contig1264_135_488_+) or (bin_041_contig1016_4346_4489_+).
- tributyrin + H2O → H+ + 1,2-dibutyrin + butanoate in the cytosol. triglyceride lipase, encoded by (bin_041_contig124_3541_4947_+) or (bin_041_contig852_2818_3339_-) or (bin_041_contig124_4944_5345_+) or (bin_041_contig1179_940_1698_-) or (bin_041_contig1179_1726_2952_-) or (bin_041_contig1179_2949_3203_-).
- ubiquinone-6 + 2 H+ + 2 e- → ubiquinol-6 in the cytosol. RXN0-5244-yeast, no gene assigned.
- a triacyl-sn-glycerol + H2O → a diacyl-sn-glycerol + a fatty acid + H+ in the cytosol. triglyceride lipase, encoded by (bin_041_contig124_3541_4947_+) or (bin_041_contig852_2818_3339_-) or (bin_041_contig124_4944_5345_+) or (bin_041_contig1179_940_1698_-) or (bin_041_contig1179_1726_2952_-) or (bin_041_contig1179_2949_3203_-).
- mitochondrial tRNA uridine 27/28 → mitochondrial tRNA pseudouridine 27/28 in the cytosol. Pus2, encoded by (bin_041_contig1247_2438_2635_+) or (bin_041_contig1247_2843_3532_+).
- a uridine38-40 in tRNA → a pseudouridine38-40 in tRNA in the cytosol. PSUI, encoded by (bin_041_contig1247_2438_2635_+) or (bin_041_contig1247_2843_3532_+).
- S-adenosyl-L-methionine + a uridine2791 in 21S rRNA → S-adenosyl-L-homocysteine + a 2'-O-methyluridine2791 in 21S rRNA + H+ in the cytosol. 21S rRNA (uridine2791-2'-O)-methyltransferase, encoded by bin_041_contig782_18_239_-.
- a 5'-dephospho-[DNA] + ATP ⇌ a 5'-phospho-[DNA] + ADP + H+ in the cytosol. 5'-hydroxyl RNA kinase, encoded by (bin_041_contig576_771_1493_+) or (bin_041_contig576_1520_1768_+) or (bin_041_contig576_343_759_+).
- a diphthine-[translation elongation factor 2] + ammonium + ATP → H+ + a diphthamide-[translation elongation factor 2] + AMP + diphosphate in the cytosol. diphthamide synthase, encoded by (bin_041_contig1301_1936_2118_-) or (bin_041_contig1301_1172_1894_-) or (bin_041_contig1301_826_1104_-) or (bin_041_contig328_2935_3333_+) or (bin_041_contig1301_2154_2819_-) or (bin_041_contig1301_2988_3521_-) or (bin_041_contig328_2657_2899_+).
- hydrogenobyrinate + 2 L-glutamine + 2 ATP + 2 H2O → 2 H+ + 2 L-glutamate + hydrogenobyrinate a,c-diamide + 2 ADP + 2 phosphate in the cytosol. rxn06887, encoded by (bin_041_contig123_2127_3104_+) or (bin_041_contig123_3137_3487_+).
- hydrogenobyrinate a,c-diamide + Co2+ + ATP + H2O → 3 H+ + cob(II)yrinate a,c-diamide + ADP + phosphate in the cytosol. hydrogenobyrinic-acid-a,c-diamide:cobalt cobalt-ligase (ADP-forming), encoded by (bin_041_contig123_869_1669_+) or (bin_041_contig123_1630_2130_+) or (bin_041_contig123_3_857_+).
- 2 ATP + 2 cob(II)yrinate a,c-diamide + a [reduced flavoprotein] → 2 adenosyl-cob(III)yrinate a,c-diamide + 2 triphosphate + an [oxidized flavoprotein] + 2 H+ in the cytosol. RXN-19339, encoded by bin_041_contig1254_5505_6281_-.
- cobyrinate + 2 L-glutamine + 2 ATP + 2 H2O → cob(II)yrinate a,c-diamide + 2 L-glutamate + 2 ADP + 2 phosphate + 2 H+ in the cytosol. rxn06979, encoded by (bin_041_contig123_2127_3104_+) or (bin_041_contig123_3137_3487_+).
- ethanolamine + ATP ⇌ H+ + O-phosphoethanolamine + ADP in the cytosol. ATP:ethanolamine O-phosphotransferase, encoded by (bin_041_contig151_2_307_-) or (bin_041_contig789_1_594_+).
- a plasmenylethanolamine + H2O ⇌ a 2-acyl-1-Z-alk-1-enyl-sn-glycerol + O-phosphoethanolamine + H+ in the cytosol. phospholipase C, encoded by (bin_041_contig299_1037_1480_-) or (bin_041_contig299_3_1040_-) or (bin_041_contig224_1792_3351_+) or (bin_041_contig75_3016_3303_+) or (bin_041_contig75_1616_3019_+).
- cobyrinate + L-glutamine + ATP + H2O → cob(II)yrinate c-monoamide + L-glutamate + ADP + phosphate + H+ in the cytosol. RXN-14256, no gene assigned.
- cob(II)yrinate c-monoamide + L-glutamine + ATP + H2O → cob(II)yrinate a,c-diamide + L-glutamate + ADP + phosphate + H+ in the cytosol. RXN-14257, no gene assigned.
- Zn2+ [cytosol] + ATP [cytosol] + H2O [cytosol] → Zn2+ [extracellular] + ADP [cytosol] + phosphate [cytosol] + H+ [cytosol]. Zinc (Zn+2) ABC transporter, encoded by (bin_041_contig221_4383_4961_-) or (bin_041_contig221_3052_4362_-).
- alginate ⇌ 4-deoxy-α-L-erythro-hex-4-enopyranuronate-β-D-mannuronate in the cytosol. alginase, encoded by bin_041_contig773_4654_4947_+.
- Cd2+ [cytosol] + ATP [cytosol] + H2O [cytosol] → Cd2+ [extracellular] + ADP [cytosol] + phosphate [cytosol] + H+ [cytosol]. cadmium transport out via ABC system, encoded by (bin_041_contig221_4383_4961_-) or (bin_041_contig221_3052_4362_-).
- hydroxyacetone + dioxygen + a reduced [NADPH-hemoprotein reductase] → methylglyoxal + 2 H2O + an oxidized [NADPH-hemoprotein reductase] in the cytosol. RXN-17627, encoded by (bin_041_contig376_425_1297_-) or (bin_041_contig376_1_330_-) or (bin_041_contig1037_1569_1766_-) or (bin_041_contig1037_2726_3280_-).
- 4 S-adenosyl-L-methionine + adenine1518/adenine1519 in 16S rRNA → N6-dimethyladenine1518/N6-dimethyladenine1519in 16S rRNA + 4 S-adenosyl-L-homocysteine + 4 H+ in the cytosol. 16S rRNA (adenine1518-N6/adenine1519-N6)-dimethyltransferase, encoded by bin_041_contig961_3803_5254_+.
- maltoheptaose + H2O → maltohexaose + D-glucopyranose in the cytosol. alpha-glucosidase, encoded by (bin_041_contig1006_704_982_+) or (bin_041_contig1010_2978_4237_+) or (bin_041_contig1006_1607_1906_+) or (bin_041_contig1006_1406_1540_+) or (bin_041_contig1296_496_2415_-) or (bin_041_contig371_482_3307_-) or (bin_041_contig1296_2_412_-).
- maltohexaose + H2O → maltopentaose + D-glucopyranose in the cytosol. alpha-glucosidase, encoded by (bin_041_contig1006_704_982_+) or (bin_041_contig1010_2978_4237_+) or (bin_041_contig1006_1607_1906_+) or (bin_041_contig1006_1406_1540_+) or (bin_041_contig1296_496_2415_-) or (bin_041_contig371_482_3307_-) or (bin_041_contig1296_2_412_-).
- 2,2-dichloroacetate + H2O → glyoxylate + 2 chloride + 2 H+ in the cytosol. RXN-19609, encoded by bin_041_contig770_647_937_+.
- isethionate + FMNH2 + dioxygen → glycolaldehyde + sulfite + H2O + FMN + 2 H+ in the cytosol. FMNH2-dependent monooxygenase, encoded by (bin_041_contig1237_6276_6770_-) or (bin_041_contig1237_5914_6165_-) or (bin_041_contig1237_6841_7296_-).
- ATP + a [protein]-L-serine → ADP + a [protein]-O-phospho-L-serine + H+ in the cytosol. 2.7.11.13-RXN, encoded by (bin_041_contig560_947_2143_-) or (bin_041_contig625_660_1574_+) or (bin_041_contig625_1568_2278_+).
- L-homoserine → 2-oxobutanoate + ammonium in the cytosol. cystathionine gamma-lyase, encoded by (bin_041_contig1016_5000_5482_+) or (bin_041_contig842_1203_1541_+) or (bin_041_contig1016_5427_6212_+) or (bin_041_contig842_1514_2089_+).
- 3-(N-morpholino)propanesulfonate + FMNH2 + dioxygen → 3-(N-morpholino)propanal + sulfite + H2O + FMN + 2 H+ in the cytosol. RXN-15341, encoded by (bin_041_contig1237_6276_6770_-) or (bin_041_contig1237_5914_6165_-) or (bin_041_contig1237_6841_7296_-).
- ATP + a [protein]-L-threonine → ADP + a [protein] L-threonine phosphate + H+ in the cytosol. RXN-14906, encoded by (bin_041_contig560_947_2143_-) or (bin_041_contig625_660_1574_+) or (bin_041_contig625_1568_2278_+).
- ATP → cyclic-AMP + diphosphate in the cytosol. adenylate cyclase, encoded by (bin_041_contig246_846_1661_+) or (bin_041_contig876_2007_2267_+) or (bin_041_contig386_2534_3358_-) or (bin_041_contig1135_589_882_+).
- 1-butanesulfonate + dioxygen + FMNH2 → 1-butanal + sulfite + H2O + FMN + 2 H+ in the cytosol. FMN-dependent monooxygenase (taurine), encoded by (bin_041_contig1237_6276_6770_-) or (bin_041_contig1237_5914_6165_-) or (bin_041_contig1237_6841_7296_-).
- an alkylsulfonate + FMNH2 + dioxygen → an aldehyde + sulfite + H2O + FMN + 2 H+ in the cytosol. SsuD, encoded by (bin_041_contig1237_6276_6770_-) or (bin_041_contig1237_5914_6165_-) or (bin_041_contig1237_6841_7296_-).
- an alcohol + NADP+ ⇌ an aldehyde + NADPH + H+ in the cytosol. ALR 1, encoded by (bin_041_contig984_316_732_+) or (bin_041_contig984_771_971_+) or (bin_041_contig984_2_283_+).
- L-homoserine → H+ + (2Z)-2-aminobut-2-enoate + H2O in the cytosol. RXN-14049, no gene assigned.
- (R)-mevalonate + 2 NAD+ + CoA ⇌ (S)-3-hydroxy-3-methylglutaryl-CoA + 2 NADH + 2 H+ in the cytosol. (R)-Mevalonate:NAD+ oxidoreductase (CoA-acetylating), encoded by bin_041_contig405_17_481_-.
- (S)-3-hydroxy-3-methylglutaryl-CoA ⇌ H2O + 3-methylglutaconyl-CoA in the cytosol. (S)-3-Hydroxy-3-methylglutaryl-CoA hydro-lyase, encoded by bin_041_contig1276_1439_2209_-.
- a sphingomyelin + H2O → a ceramide + phosphocholine + H+ in the cytosol. neutral sphingomyelinase, encoded by (bin_041_contig75_3016_3303_+) or (bin_041_contig75_1616_3019_+).
- chorismate + ammonia + H+ → 4-amino-4-deoxychorismate + H2O in the cytosol. RXN-22713, no gene assigned.
- menaquinone-9 + 2 H+ + 2 e- → menaquinol-9 in the cytosol. RXN-21404, no gene assigned.
- dihydrogen phosphate ⇌ phosphate + H+ in the cytosol. RXN-22388, no gene assigned.
- H+ + H2O + dCTP → ammonium + dUTP in the cytosol. dCTP aminohydrolase, encoded by bin_041_contig756_226_564_-.
- butan-1-ol + 2 an oxidized cytochrome c550 → 1-butanal + 2 a reduced cytochrome c550 + 2 H+ in the cytosol. RXN1G01-42, encoded by (bin_041_contig219_3548_4231_+) or (bin_041_contig219_4335_4712_+) or (bin_041_contig219_2607_3422_+).
- (2S,5S)-hexanediol + 2 NADP+ ⇌ 2,5-hexanedione + 2 NADPH + 2 H+ in the cytosol. RXN-14686, encoded by bin_041_contig556_1584_2216_+.
- ethylene glycol + 2 an oxidized cytochrome c550 → glycolaldehyde + 2 a reduced cytochrome c550 + 2 H+ in the cytosol. RXN1G01-41, encoded by (bin_041_contig219_3548_4231_+) or (bin_041_contig219_4335_4712_+) or (bin_041_contig219_2607_3422_+).
- S-adenosyl-L-methionine + a [protein]-L-β-isoaspartate → S-adenosyl-L-homocysteine + a protein L-β-isoaspartate α-methyl ester in the cytosol. D-aspartyl/L-isoaspartyl methyltransferase, encoded by bin_041_contig400_2592_3404_-.
- aldehydo-D-mannose → β-D-mannopyranose in the cytosol. RXN-14501, no gene assigned.
- a primary alcohol + 2 an oxidized cytochrome c550 → an aldehyde + 2 a reduced cytochrome c550 + 2 H+ in the cytosol. alcohol dehydrogenase (cytochrome c), encoded by (bin_041_contig219_3548_4231_+) or (bin_041_contig219_4335_4712_+) or (bin_041_contig219_2607_3422_+).
- 4 H+ [cytosol] → 4 H+ [extracellular]. vectoral H+ export, no gene assigned.
- a sugar phosphate + H2O → a sugar + phosphate in the cytosol. sugar-phosphatase, encoded by (bin_041_contig1173_1295_1921_+) or (bin_041_contig297_2640_2930_+) or (bin_041_contig912_610_990_-) or (bin_041_contig912_3_383_-) or (bin_041_contig1173_620_1234_+) or (bin_041_contig970_2_346_+) or (bin_041_contig297_3041_3454_+) or (bin_041_contig445_3015_3752_-).
- NAD+ + H+ + 2 e- → NADH in the cytosol. RXN0-5248, no gene assigned.
- ammonia + H+ ⇌ ammonium in the cytosol. RXN-11811, no gene assigned.
- 2-arachidonoylglycerol + H2O → glycerol + arachidonate + H+ in the cytosol. RXN-18935, encoded by bin_041_contig122_2_550_+.
- a 1-acyl-sn-glycerol + H2O → glycerol + a fatty acid + H+ in the cytosol. acylglycerol lipase, encoded by bin_041_contig122_2_550_+.
- 3-phenyl-2-oxopropanoate ⇌ enol-phenylpyruvate in the cytosol. Phenylpyruvate keto-enol-isomerase, no gene assigned.
- 3-methylbut-3-en-1-yl phosphate + ATP ⇌ 3-methylbut-3-en-1-yl diphosphate + ADP in the cytosol. ATP:isopentenyl phosphate phosphotransferase, encoded by bin_041_contig748_2806_3420_+.
- hydrogen selenide ⇌ selenide + 2 H+ in the cytosol. RXN-22285, no gene assigned.
- carbonic acid ⇌ hydrogencarbonate + H+ in the cytosol. RXN-18031, no gene assigned.
- hydrogencarbonate ⇌ carbonate + H+ in the cytosol. RXN-18032, no gene assigned.
- 2 ATP + hydrogencarbonate + ammonium → 2 ADP + phosphate + carbamoyl phosphate + 2 H+ in the cytosol. carbamoyl-phosphate synthase (ammonia), encoded by (bin_041_contig1277_1622_1822_+) or (bin_041_contig1277_3_380_+) or (bin_041_contig1277_1062_1499_+) or (bin_041_contig1277_361_1140_+).
- carbamoyl phosphate → cyanate + phosphate + H+ in the cytosol. RXN-17753, no gene assigned.
- 2 ATP + hydrogencarbonate + ammonia → 2 ADP + phosphate + carbamoyl phosphate + H+ in the cytosol. carbamoyl-phosphate synthase (ammonia), encoded by (bin_041_contig1277_1622_1822_+) or (bin_041_contig1277_3_380_+) or (bin_041_contig1277_1062_1499_+) or (bin_041_contig1277_361_1140_+).
- hydrogencarbonate + ATP → carboxyphosphate + ADP in the cytosol. RXN-16909, no gene assigned.
- carboxyphosphate + ammonium → carbamate + phosphate + 2 H+ in the cytosol. RXN-16910, no gene assigned.
- carboxyphosphate + ammonia → carbamate + phosphate + H+ in the cytosol. RXN-22736, no gene assigned.
- methylmalonate semialdehyde + CoA + NAD+ + H2O ⇌ propanoyl-CoA + hydrogencarbonate + NADH + H+ in the cytosol. 2-methyl-3-oxopropanoate:NAD+ 3-oxidoreductase (CoA-propanoylating), encoded by bin_041_contig36_957_2450_+.
- phosphoenolpyruvate + hydrogencarbonate → phosphate + oxaloacetate in the cytosol. PEP carboxylase, encoded by bin_041_contig173_5547_6395_+.
- prenyl phosphate + ATP → prenyl diphosphate + ADP in the cytosol. RXN-22773, encoded by bin_041_contig748_2806_3420_+.
- prenyl diphosphate + an adenosine37 in tRNA → N6-(3-methylbut-2-en-1-yl)-adenosine37 in tRNA + diphosphate in the cytosol. IPP transferase, encoded by (bin_041_contig1115_1408_2064_-) or (bin_041_contig1110_4608_4964_+) or (bin_041_contig1110_4971_5522_+).
- D-galactopyranuronate ⇌ aldehydo-D-galacturonate in the cytosol. RXN-14753, no gene assigned.
- biotin + ATP + H+ → biotinyl-5'-adenylate + diphosphate in the cytosol. RXN0-7192, no gene assigned.
- a [biotin carboxyl-carrier protein]-L-lysine + biotinyl-5'-adenylate → a [biotin carboxyl-carrier protein]-N6-biotinyl-L-lysine + AMP + 2 H+ in the cytosol. RXN-22002, no gene assigned.
- S-adenosyl-L-methionine ⇌ (R)-S-adenosyl-L-methionine in the cytosol. RXN-20459, no gene assigned.
- 3-aci-nitropropanoate + dioxygen → 3-oxopropanoate + nitrite + Unspecified__45__Degradation__45__Products_c in the cytosol. RXN-16322, encoded by bin_041_contig1029_3063_4148_-.
- H+ + D-glycero-β-D-manno-heptose 1-phosphate + ATP ⇌ ADP-D-glycero-β-D-manno-heptose + diphosphate in the cytosol. D-glycero-D-manno-hepose 1-phosphate adenyltransferase, encoded by (bin_041_contig815_2902_3153_+) or (bin_041_contig815_3408_3776_+) or (bin_041_contig206_1238_1729_+).
- keto-D-fructose 6-phosphate ⇌ β-D-fructofuranose 6-phosphate in the cytosol. RXN-14812, no gene assigned.
- ATP + β-D-fructofuranose 6-phosphate ⇌ H+ + ADP + β-D-fructofuranose 1,6-bisphosphate in the cytosol. 6-phosphofructokinase, encoded by (bin_041_contig76_3_509_-) or (bin_041_contig76_550_1083_-).
- β-D-fructofuranose 1,6-bisphosphate + H2O → β-D-fructofuranose 6-phosphate + phosphate in the cytosol. D-fructose 1,6-diphosphatase, encoded by (bin_041_contig1293_2394_2840_-) or (bin_041_contig912_610_990_-) or (bin_041_contig912_3_383_-) or (bin_041_contig1293_1853_2461_-).
- dATP + 2 hydroxyl radical → 2-hydroxy-dATP + H2O in the cytosol. RXN-14290, no gene assigned.
- 3'-dephospho-CoA + ATP → CoA + ADP + H+ in the cytosol. ATP:dephospho-CoA 3'-phosphotransferase, encoded by bin_041_contig546_1263_2069_+.
- γ-L-glutamyl 5-phosphate → 5-oxo-L-proline + phosphate + H+ in the cytosol. RXN-19022, no gene assigned.
- (R)-methylmalonate-semialdehyde ⇌ (S)-methylmalonate-semialdehyde in the cytosol. RXN-14056, no gene assigned.
- a 3-oxoacid + H+ → a methyl ketone + CO2 in the cytosol. RXN-13248, no gene assigned.
- tetracycline + dioxygen + NADPH + H+ → 11a-hydroxytetracycline + H2O + NADP+ in the cytosol. RXN-17967, encoded by (bin_041_contig205_2843_3247_+) or (bin_041_contig205_2619_2852_+).
- 11a-hydroxytetracycline ⇌ 11a-hydroxytetracycline-6,12-hemiketal in the cytosol. RXN-17968, no gene assigned.
- 11a-hydroxytetracycline-6,12-hemiketal → an unknown compound in the cytosol. RXN-17970, no gene assigned.
- S-adenosyl-L-methionine + a pseudouridine in rRNA → S-adenosyl-L-homocysteine + an N1-methyl-pseudouridine in rRNA + H+ in the cytosol. RXN-22909, encoded by bin_041_contig1027_1682_2368_+.
- H2O + a protein → 2 a peptide + 2 H+ in the cytosol. 3.4.21.92-RXN, encoded by bin_041_contig1222_847_1197_-.
- 4-deoxy-L-threo-hex-4-enopyranuronate ⇌ 5-dehydro-4-deoxy-D-glucuronate in the cytosol. RXN-12877, no gene assigned.
- tigecycline + dioxygen + NADPH + H+ → 11-hydroxytigecycline + H2O + NADP+ in the cytosol. RXN-17969, encoded by (bin_041_contig205_2843_3247_+) or (bin_041_contig205_2619_2852_+).
- 2 ATP → 2 diphosphate + cyclic di-3',5'-adenylate in the cytosol. ATP:ATP adenylyltransferase (cyclizing), encoded by bin_041_contig386_2534_3358_-.
- a tRNA precursor with a 5' extension and a short 3' extension + H2O → a tRNA precursor with a short 3' extension + a tRNA fragment in the cytosol. RNase P, encoded by (bin_041_contig877_1206_1400_-) or (bin_041_contig877_1415_1675_-) or (bin_041_contig1027_1263_1568_-) or (bin_041_contig1033_834_1187_-) or (bin_041_contig700_2929_3786_+) or (bin_041_contig684_2868_3800_-).
- D-tagatofuranose 6-phosphate ⇌ keto-D-tagatose 6-phosphate in the cytosol. RXN-16992, no gene assigned.
- galactitol 1-phosphate + NAD+ ⇌ keto-D-tagatose 6-phosphate + NADH + H+ in the cytosol. galactitol-1-phosphate:NAD+ oxidoreductase, encoded by bin_041_contig567_2186_2497_-.
- an N-terminal L-cysteinyl-[protein] + hydrogen peroxide → an N-terminal 3-sulfeno-L-alanyl-[protein] + H2O in the cytosol. RXN-17881, no gene assigned.
- an N-terminal 3-sulfeno-L-alanyl-[protein] + hydrogen peroxide → an N-terminal 3-sulfino-L-alanyl-[protein] + H2O in the cytosol. RXN-17882, no gene assigned.
- an N-terminal 3-sulfino-L-alanyl-[protein] + hydrogen peroxide → an N-terminal 3-sulfo-L-alanyl-[protein] + H2O + H+ in the cytosol. RXN-17883, no gene assigned.
- (S)-2-amino-6-oxohexanoate ⇌ 1-piperideine 6-carboxylate + H2O + H+ in the cytosol. 2-Aminoadipate 6-semialdehyde, no gene assigned.
- α-D-glucose 6-phosphate ⇌ β-D-glucose 6-phosphate in the cytosol. alpha-D-Glucose 6-phosphate ketol-isomerase, no gene assigned.
- β-D-glucose 6-phosphate → 1D-myo-inositol 3-monophosphate in the cytosol. 1D-myo-inositol-3-phosphate lyase (isomerizing), encoded by (bin_041_contig922_2217_2477_-) or (bin_041_contig922_1412_1753_-).
- a 1-O-(alk-1-enyl)-sn-glycero-3-phosphoethanolamine + H2O → a 1-alk-1-enyl-sn-glycerol + O-phosphoethanolamine + H+ in the cytosol. phospholipase C, encoded by (bin_041_contig299_1037_1480_-) or (bin_041_contig299_3_1040_-) or (bin_041_contig224_1792_3351_+) or (bin_041_contig75_3016_3303_+) or (bin_041_contig75_1616_3019_+).
- a 1-acyl-2-arachidonoyl-phosphatidylcholine + H2O → an 1-acyl-2-arachidonoyl-sn-glycerol + phosphocholine + H+ in the cytosol. phospholipase C, encoded by (bin_041_contig299_1037_1480_-) or (bin_041_contig299_3_1040_-) or (bin_041_contig224_1792_3351_+) or (bin_041_contig75_3016_3303_+) or (bin_041_contig75_1616_3019_+).
- a plasmenylcholine + H2O → a 2-acyl-1-Z-alk-1-enyl-sn-glycerol + phosphocholine + H+ in the cytosol. phospholipase C, encoded by (bin_041_contig299_1037_1480_-) or (bin_041_contig299_3_1040_-) or (bin_041_contig224_1792_3351_+) or (bin_041_contig75_3016_3303_+) or (bin_041_contig75_1616_3019_+).
- a 1-(1-alkenyl)-sn-glycero-3-phosphocholine + H2O → a 1-alk-1-enyl-sn-glycerol + phosphocholine + H+ in the cytosol. phospholipase C, encoded by (bin_041_contig299_1037_1480_-) or (bin_041_contig299_3_1040_-) or (bin_041_contig224_1792_3351_+) or (bin_041_contig75_3016_3303_+) or (bin_041_contig75_1616_3019_+).
- H2O + big endothelin → endothelin 1 + a peptide in the cytosol. ECE-1, encoded by (bin_041_contig927_1367_1645_-) or (bin_041_contig927_137_451_-) or (bin_041_contig927_753_1109_-).
- a protein + H2O → 2 a peptide + 2 H+ in the cytosol. 3.4.21.92-RXN, encoded by (bin_041_contig464_3_194_+) or (bin_041_contig1215_4250_4969_+) or (bin_041_contig464_251_1588_+).
- NADPH → 1,2-dihydro-β-NADP in the cytosol. RXN-16765, no gene assigned.
- formamide + H2O → formate + ammonium in the cytosol. Formamide amidohydrolase, encoded by (bin_041_contig200_2630_3007_+) or (bin_041_contig200_2323_2607_+).
- 2-dehydro-3-deoxy-D-octonate ⇌ 3-deoxy-α-D-manno-2-octulosonate in the cytosol. RXN-18392, no gene assigned.
- 3 S-adenosyl-L-methionine + a [histone H3]-L-lysine-4 → 3 S-adenosyl-L-homocysteine + a [histone H3] N6,N6,N6-trimethyl-L-lysine-4 + 3 H+ in the cytosol. RXN-20616, encoded by (bin_041_contig672_4396_4626_-) or (bin_041_contig130_163_516_+) or (bin_041_contig672_3953_4198_-) or (bin_041_contig1022_3788_3976_+) or (bin_041_contig672_3648_3944_-) or (bin_041_contig130_528_974_+) or (bin_041_contig1022_2871_3773_+) or (bin_041_contig130_1881_2201_+) or (bin_041_contig130_907_1833_+).
- D-glycerate + ATP ⇌ H+ + 2-phospho-D-glycerate + ADP in the cytosol. glycerate kinase, encoded by (bin_041_contig120_3632_4351_+) or (bin_041_contig120_4420_4782_+).
- 2-phospho-D-glycerate ⇌ 3-phospho-D-glycerate in the cytosol. 2-Phospho-D-glycerate 2,3-phosphomutase, encoded by (bin_041_contig820_8251_8730_+) or (bin_041_contig265_489_752_-) or (bin_041_contig265_283_492_-).
- 2-phospho-D-glycerate ⇌ phosphoenolpyruvate + H2O in the cytosol. 2-Phospho-D-glycerate hydro-lyase, encoded by (bin_041_contig99_1705_2127_-) or (bin_041_contig99_2585_2986_-) or (bin_041_contig99_2265_2558_-) or (bin_041_contig748_2_184_+).
- D-arabinofuranose 5-phosphate + H2O + phosphoenolpyruvate ⇌ 3-deoxy-D-manno-octulosonate 8-phosphate + phosphate in the cytosol. 2-Dehydro-3-deoxy-D-octonate-8-phosphate, encoded by (bin_041_contig153_3550_4368_-) or (bin_041_contig385_365_1213_+).
- 3-deoxy-D-manno-octulosonate 8-phosphate + H2O → 3-deoxy-α-D-manno-2-octulosonate + phosphate in the cytosol. 3-Deoxy-D-manno-octulosonate-8-phosphate 8-phosphohydrolase, encoded by bin_041_contig385_2331_2852_+.
- S-adenosyl-L-methionine + a [histone H3]-L-lysine-4 → S-adenosyl-L-homocysteine + a [histone H3]-N6-methyl-L-lysine-4 + H+ in the cytosol. RXN-20598, no gene assigned.
- S-adenosyl-L-methionine + a [histone H3]-N6-methyl-L-lysine-4 → S-adenosyl-L-homocysteine + a [histone H3]-N6,N6-dimethyl-L-lysine-4 + H+ in the cytosol. RXN-20604, no gene assigned.
- S-adenosyl-L-methionine + a [histone H3]-N6,N6-dimethyl-L-lysine-4 → S-adenosyl-L-homocysteine + a [histone H3] N6,N6,N6-trimethyl-L-lysine-4 + H+ in the cytosol. RXN-20610, no gene assigned.
- hydrosulfide ⇌ S2- + H+ in the cytosol. RXN-22287, no gene assigned.
- (S)-lactate + H+ → (S)-lactic acid in the cytosol. RXN-22605, no gene assigned.
- (R)-lactic acid ⇌ (S)-lactic acid in the cytosol. LacR, no gene assigned.
- 2 {β-D-GlcNAc-(1→4)-3-O-[L-Ala-γ-D-iGln-(6-N-β-D-Asn)-L-Lys-D-Ala]-Mur2Ac}-PP-Und ⇌ H+ + a nascent peptidoglycan dimer (E. faecium, tetrapeptide) + di-trans,octa-cis-undecaprenyl diphosphate in the cytosol. RXN-11348, encoded by (bin_041_contig1149_536_2452_+) or (bin_041_contig1165_3_1211_+).
- 2 {β-D-GlcNAc-(1→4)-3-O-[L-Ala-γ-D-iGln-(6-N-β-D-Asn)-L-Lys-D-Ala-D-Ala]-Mur2Ac}-PP-Und ⇌ H+ + peptidoglycan dimer (E. faeciums) + di-trans,octa-cis-undecaprenyl diphosphate in the cytosol. RXN-11350, encoded by (bin_041_contig1149_536_2452_+) or (bin_041_contig1165_3_1211_+).
- 2 {β-D-GlcNAc-(1→4)-3-O-[L-Ala-γ-D-iGln-(6-N-Gly5)-L-Lys-D-Ala-D-Ala]-Mur2Ac}-PP-Und ⇌ H+ + di-trans,octa-cis-undecaprenyl diphosphate + peptidoglycan dimer (S. aureus) in the cytosol. RXN-11291, encoded by (bin_041_contig1149_536_2452_+) or (bin_041_contig1165_3_1211_+).
- a nascent peptidoglycan with (L-alanyl-γ-D-glutamyl-L-lysyl-D-alanyl-D-alanine) pentapeptide + Und-PP-β-D-GlcNAc-(1->4)-MurNAc-L-Ala-γ-D-Glu-L-Lys-D-Ala-D-Ala ⇌ di-trans,octa-cis-undecaprenyl diphosphate + a nascent peptidoglycan with (L-alanyl-γ-D-glutamyl-L-lysyl-D-alanyl-D-alanine) pentapeptide in the cytosol. RXN-15521, encoded by (bin_041_contig1149_536_2452_+) or (bin_041_contig1165_3_1211_+).
- di-trans,octa-cis-undecaprenyl diphosphate + H2O ⇌ H+ + di-trans,octa-cis-undecaprenyl phosphate + phosphate in the cytosol. Undecaprenyl-diphosphate phosphohydrolase, encoded by bin_041_contig709_1178_1858_-.
- UDP-α-D-galactose + di-trans,octa-cis-undecaprenyl phosphate → α-D-Gal-PP-Und + UMP in the cytosol. UDP galactose:undecaprenyl-phosphate galactose phosphotransferase, encoded by (bin_041_contig305_1116_1415_-) or (bin_041_contig1292_2526_3530_+) or (bin_041_contig811_2756_3163_+).
- ADP-α-D-glucose + D-glycerate ⇌ 2-O-(α-D-glucopyranosyl)-D-glycerate + ADP + H+ in the cytosol. ADP-glucose:D-glycerate 2-alpha-D-glucosyltransferase, encoded by (bin_041_contig120_2535_2891_+) or (bin_041_contig120_1630_2424_+).
- 3 S-adenosyl-L-methionine + a [histone H3]-L-lysine-9 → 3 S-adenosyl-L-homocysteine + a [histone H3] N6,N6,N6-trimethyl-L-lysine-9 + 3 H+ in the cytosol. RXN-20617, encoded by (bin_041_contig672_4396_4626_-) or (bin_041_contig130_163_516_+) or (bin_041_contig672_3953_4198_-) or (bin_041_contig1022_3788_3976_+) or (bin_041_contig672_3648_3944_-) or (bin_041_contig130_528_974_+) or (bin_041_contig1022_2871_3773_+) or (bin_041_contig130_1881_2201_+) or (bin_041_contig130_907_1833_+).
- H2O + an N-formyl-L-methionylaminoacyl-tRNA → a L-methionylaminoacyl-tRNA + formate in the cytosol. N-formyl-L-methionylaminoacyl-tRNA amidohydrolase, encoded by (bin_041_contig355_3594_4154_-) or (bin_041_contig147_1510_2082_-).
- S-adenosyl-L-methionine + a [histone H3]-L-lysine-9 → S-adenosyl-L-homocysteine + a [histone H3] N6-methyl-L-lysine-9 + H+ in the cytosol. RXN-20599, no gene assigned.
- S-adenosyl-L-methionine + a [histone H3] N6-methyl-L-lysine-9 → S-adenosyl-L-homocysteine + a [histone H3] N6,N6-dimethyl-L-lysine-9 + H+ in the cytosol. RXN-20605, no gene assigned.
- S-adenosyl-L-methionine + a [histone H3] N6,N6-dimethyl-L-lysine-9 → S-adenosyl-L-homocysteine + a [histone H3] N6,N6,N6-trimethyl-L-lysine-9 + H+ in the cytosol. RXN-20611, no gene assigned.
- a 2-acylglycerol → a 1-monoglyceride in the cytosol. RXN-1603, no gene assigned.
- 3 S-adenosyl-L-methionine + a [histone H3]-L-lysine-27 → 3 S-adenosyl-L-homocysteine + a [histone H3] N6,N6,N6-trimethyl-L-lysine-27 + 3 H+ in the cytosol. RXN-20618, encoded by (bin_041_contig672_4396_4626_-) or (bin_041_contig130_163_516_+) or (bin_041_contig672_3953_4198_-) or (bin_041_contig1022_3788_3976_+) or (bin_041_contig672_3648_3944_-) or (bin_041_contig130_528_974_+) or (bin_041_contig1022_2871_3773_+) or (bin_041_contig130_1881_2201_+) or (bin_041_contig130_907_1833_+).
- S-adenosyl-L-methionine + a [histone H3]-L-lysine-27 → S-adenosyl-L-homocysteine + a [histone H3] N6-methyl-L-lysine-27 + H+ in the cytosol. RXN-20600, no gene assigned.
- S-adenosyl-L-methionine + a [histone H3] N6-methyl-L-lysine-27 → S-adenosyl-L-homocysteine + a [histone H3] N6,N6-dimethyl-L-lysine-27 + H+ in the cytosol. RXN-20606, no gene assigned.
- S-adenosyl-L-methionine + a [histone H3] N6,N6-dimethyl-L-lysine-27 → S-adenosyl-L-homocysteine + a [histone H3] N6,N6,N6-trimethyl-L-lysine-27 + H+ in the cytosol. RXN-20612, no gene assigned.
- keto-D-fructose + L-lysine → N6-(D-glucosyl)-L-lysine + H2O in the cytosol. RXN-20900, no gene assigned.
- ATP + H2O + a protein → ADP + phosphate + H+ + an unfolded protein in the cytosol. proteasome-activating, encoded by (bin_041_contig476_646_1464_+) or (bin_041_contig476_305_583_+) or (bin_041_contig1011_3595_3876_-).
- 3 S-adenosyl-L-methionine + a [histone H3]-L-lysine-79 → 3 S-adenosyl-L-homocysteine + a [histone H3] N6,N6,N6-trimethyl-L-lysine-79 + 3 H+ in the cytosol. RXN-20620, encoded by (bin_041_contig672_4396_4626_-) or (bin_041_contig130_163_516_+) or (bin_041_contig672_3953_4198_-) or (bin_041_contig1022_3788_3976_+) or (bin_041_contig672_3648_3944_-) or (bin_041_contig130_528_974_+) or (bin_041_contig1022_2871_3773_+) or (bin_041_contig130_1881_2201_+) or (bin_041_contig130_907_1833_+).
- S-adenosyl-L-methionine + a [histone H3]-L-lysine-79 → S-adenosyl-L-homocysteine + a [histone H3] N6-methyl-L-lysine-79 + H+ in the cytosol. RXN-20602, no gene assigned.
- S-adenosyl-L-methionine + a [histone H3] N6-methyl-L-lysine-79 → S-adenosyl-L-homocysteine + a [histone H3] N6,N6-dimethyl-L-lysine-79 + H+ in the cytosol. RXN-20608, no gene assigned.
- S-adenosyl-L-methionine + a [histone H3] N6,N6-dimethyl-L-lysine-79 → S-adenosyl-L-homocysteine + a [histone H3] N6,N6,N6-trimethyl-L-lysine-79 + H+ in the cytosol. RXN-20614, no gene assigned.
- aldehydo-L-fucose ⇌ L-fucopyranose in the cytosol. RXN-14813, no gene assigned.
- chorismate + ammonia + H+ → (2S)-2-amino-4-deoxy-chorismate + H2O in the cytosol. RXN-22711, no gene assigned.
- (2S)-2-amino-4-deoxy-chorismate → anthranilate + pyruvate + H+ in the cytosol. RXN-22729, no gene assigned.
- citrate ⇌ D-threo-isocitrate in the cytosol. aconitate hydratase, putative / citrate hydro-lyase/aconitase, putative, encoded by (bin_041_contig303_383_1006_-) or (bin_041_contig1203_1541_3832_+) or (bin_041_contig153_787_2532_-) or (bin_041_contig153_2767_3141_-) or (bin_041_contig303_3_320_-).
- D-threo-isocitrate + NADP+ ⇌ oxalosuccinate + NADPH + H+ in the cytosol. isocitrate dehydrogenase (NADP+), no gene assigned.
- cis-aconitate + H2O ⇌ D-threo-isocitrate in the cytosol. cis-aconitate hydratase, no gene assigned.
- D-threo-isocitrate + NAD+ → 2-oxoglutarate + CO2 + NADH in the cytosol. Beta-ketoglutaric-isocitric carboxylase, encoded by bin_041_contig93_4314_4454_-.
- citrate ⇌ cis-aconitate + H2O in the cytosol. citrate hydro-lyase, no gene assigned.
- S-adenosyl-L-methionine + a cytidine1402 in 16S rRNA → S-adenosyl-L-homocysteine + a 2'-O-methylcytidine1402 in 16S rRNA + H+ in the cytosol. 16S rRNA (cytidine1402-2'-O)-methyltransferase, encoded by (bin_041_contig192_3165_3410_+) or (bin_041_contig192_3417_3716_+).
- a [protein]-L-proline (ω = 180) ⇌ a [protein]-L-proline (ω = 0) in the cytosol. Peptidylproline cis-trans-isomerase, encoded by (bin_041_contig348_3009_3686_+) or (bin_041_contig481_1232_1561_+) or (bin_041_contig312_745_942_+) or (bin_041_contig583_3105_3674_+) or (bin_041_contig312_271_708_+) or (bin_041_contig186_790_1278_-).
- Man8(GlcNAc)2-[protein] (isomer 8A1,2,3B1,3) + H2O → Man7(GlcNAc)2-protein (isomer 7A1,2,3B1) + β-D-mannopyranose in the cytosol. RXN-18926, no gene assigned.
- Man7(GlcNAc)2-protein (isomer 7A1,2,3B1) + H2O → Man6(GlcNAc)2-[protein] (isomer 6A1,2,3) + β-D-mannopyranose in the cytosol. RXN-18929, no gene assigned.
- Man6(GlcNAc)2-[protein] (isomer 6A1,2,3) + H2O → Man5(GlcNAc)2-[protein] (isomer 5A1,2) + β-D-mannopyranose in the cytosol. RXN-18918, no gene assigned.
- P1,P4-bis(5'-guanosyl) tetraphosphate + H2O → 2 H+ + GTP + GMP in the cytosol. bis(5'-nucleosyl)-tetraphosphatase (asymmetrical), encoded by (bin_041_contig348_2614_2778_+) or (bin_041_contig348_2278_2592_+).
- XMP + ammonia + ATP ⇌ GMP + AMP + diphosphate + H+ in the cytosol. Xanthosine-5'-phosphate:ammonia ligase (AMP-forming), no gene assigned.
- S-adenosyl-L-methionine + a uracil1939 in 23S rRNA → a 5-methyluracil1939 in 23S rRNA + S-adenosyl-L-homocysteine + H+ in the cytosol. 23S rRNA (uracil1939-C5)-methyltransferase, encoded by (bin_041_contig375_4333_4764_+) or (bin_041_contig82_1_285_+) or (bin_041_contig375_4908_5450_+).
- Man9GlcNAc2-[protein] (isomer 9A1,2,3B1,2,3) + 4 H2O → Man5(GlcNAc)2-[protein] (isomer 5A1,2) + 4 β-D-mannopyranose in the cytosol. RXN-18911, encoded by (bin_041_contig1011_1028_1705_-) or (bin_041_contig1011_1_408_-) or (bin_041_contig1011_2069_2410_-).
- Man8(GlcNAc)2-[protein] (isomer 8A1,2,3B1,3) + 3 H2O → Man5(GlcNAc)2-[protein] (isomer 5A1,2) + 3 β-D-mannopyranose in the cytosol. RXN-18910, encoded by (bin_041_contig1011_1028_1705_-) or (bin_041_contig1011_1_408_-) or (bin_041_contig1011_2069_2410_-).
- β-nicotinamide D-ribonucleotide + H2O → 1-(β-D ribofuranosyl)nicotinamide + phosphate in the cytosol. Nicotinamide ribonucleotide phosphohydrolase, encoded by (bin_041_contig192_302_916_+) or (bin_041_contig192_3_296_+) or (bin_041_contig562_1650_2153_-) or (bin_041_contig562_1098_1601_-) or (bin_041_contig401_5014_5268_+).
- S-adenosyl-L-methionine + a thiopurine → S-adenosyl-L-homocysteine + a thiopurine S-methylether + H+ in the cytosol. 6-thiopurine transmethylase, encoded by bin_041_contig732_2042_2467_+.
- Man9GlcNAc2-[protein] (isomer 9A1,2,3B1,2,3) + H2O → Man8(GlcNAc)2-[protein] (isomer 8A1,2,3B1,2) + β-D-mannopyranose in the cytosol. RXN-18922, no gene assigned.
- Man8(GlcNAc)2-[protein] (isomer 8A1,2,3B1,2) + H2O → Man7GlcNAc2-[protein] (isomer 7A1,2,3B2) + β-D-mannopyranose in the cytosol. RXN-18919, no gene assigned.
- Man7GlcNAc2-[protein] (isomer 7A1,2,3B2) + H2O → Man6(GlcNAc)2-[protein] (isomer 6A1,2B2) + β-D-mannopyranose in the cytosol. RXN-18920, no gene assigned.
- Man6(GlcNAc)2-[protein] (isomer 6A1,2B2) + H2O → Man5(GlcNAc)2-[protein] (isomer 5A1,2) + β-D-mannopyranose in the cytosol. RXN-18921, no gene assigned.
- S-adenosyl-L-methionine + trans-aconitate → (E)-3-(methoxycarbonyl)pent-2-enedioate + S-adenosyl-L-homocysteine in the cytosol. S-adenosyl-L-methionine:(E)-prop-1-ene-1,2,3-tricarboxylate, encoded by (bin_041_contig1188_592_1068_+) or (bin_041_contig511_147_734_+) or (bin_041_contig1188_1065_1511_+).
- ATP + H2O + a supercoiled duplex DNA → ADP + phosphate + H+ + 2 a single stranded DNA in the cytosol. ATP phosphohydrolase (protein-secreting), encoded by (bin_041_contig436_2_493_-) or (bin_041_contig191_2_1762_+) or (bin_041_contig69_208_573_-) or (bin_041_contig165_3118_3903_+) or (bin_041_contig570_1581_2357_-) or (bin_041_contig1196_1186_1410_-) or (bin_041_contig436_644_1225_-) or (bin_041_contig1020_2639_3403_+) or (bin_041_contig165_2168_3091_+) or (bin_041_contig1041_1_255_+) or (bin_041_contig570_647_1504_-) or (bin_041_contig491_2086_3375_-) or (bin_041_contig1020_1718_2194_+) or (bin_041_contig1020_1378_1569_+) or (bin_041_contig1020_2220_2642_+) or (bin_041_contig1105_307_2613_-) or (bin_041_contig69_818_1129_-) or (bin_041_contig1196_1506_3095_-) or (bin_041_contig491_1447_2019_-).